Urea cycle in Lactobacillus reuteri F275, JCM 1112
Subsystem of AGORA 1.03 Lactobacillus reuteri F275, JCM 1112, a genome-scale metabolic model of Lactobacillus reuteri F275, JCM 1112. It holds 3 reactions and 3 genes.

reaction | equation | compartment | EC | gene rule | PMID
ACODAr: Acetylornithine deacetylase, reversible | N(2)-acetyl-L-ornithine + H2O <-> acetate + Ornithine | cytosol | - | 557433.3.peg.195 or 557433.3.peg.384 | -
OCBT: ornithine carbamoyltransferase | Carbamoyl phosphate + Ornithine <-> L-citrulline + H+ + phosphate | cytosol | 2.1.3.3 | 557433.3.peg.442 | -
G5SADs: L-Glutamate 5-Semialdehyde Dehydratase (Spontaneous) | L-Glutamate 5-semialdehyde -> 1-Pyrroline-5-carboxylate + H2O + H+ | cytosol | - | - | -

Genes: 557433.3.peg.195, 557433.3.peg.384, 557433.3.peg.442